One subsystem of Carnobacterium_maltaromaticum_A42_bc86_testmultiplegenomes (TheMEMOLab/SalmonMicrobialGenomeAtlas_SMGA), a genome-scale metabolic model of Carnobacterium maltaromaticum: 3 reactions and 5 genes.

1. glutamate-1-semialdehyde aminotransferase, EC 5.4.3.8
   L-Glutamate 1-semialdehyde <-> 5-Amino-4-oxopentanoate  (cytosol)
   Genes: Carnobacterium_maltaromaticum_A42_bc86__testmultiplegenomes.RAST.CDS.3096 or Carnobacterium_maltaromaticum_A42_bc86__testmultiplegenomes.RAST.CDS.2522

2. protoporphyrin hydrolase
   3 O2 + 2 Protoporphyrinogen IX -> 6 H2O + 2 Protoporphyrin  (cytosol)
   Genes: Carnobacterium_maltaromaticum_A42_bc86__testmultiplegenomes.RAST.CDS.2919

3. Ferrochelatase, Cytosol
   Fe2+ + Protoporphyrin -> 2 H+ + Protoheme  (cytosol)
   Genes: Carnobacterium_maltaromaticum_A42_bc86__testmultiplegenomes.RAST.CDS.976 or Carnobacterium_maltaromaticum_A42_bc86__testmultiplegenomes.RAST.CDS.975

Genes: Carnobacterium_maltaromaticum_A42_bc86__testmultiplegenomes.RAST.CDS.976, Carnobacterium_maltaromaticum_A42_bc86__testmultiplegenomes.RAST.CDS.975, Carnobacterium_maltaromaticum_A42_bc86__testmultiplegenomes.RAST.CDS.3096, Carnobacterium_maltaromaticum_A42_bc86__testmultiplegenomes.RAST.CDS.2522, Carnobacterium_maltaromaticum_A42_bc86__testmultiplegenomes.RAST.CDS.2919

Subsystem: Heme synthesis